Lipoic acid metabolism in Saccharomyces cerevisiae S288C
Subsystem of The Consensus Genome-Scale Metabolic Model of Yeast (hongzhonglu/digital_cell_course), a genome-scale metabolic model of Saccharomyces cerevisiae S288C. It holds 6 reactions and 3 genes.

reaction | equation | compartment | EC | gene rule | PMID
r_4256: Putative lipoate-protein ligase A (EC 6.3.1.20) (Altered inheritance rate of mitochondria protein 22) | ATP + H+ + (R)-Lipoate → diphosphate + Lipoyl-AMP | cytoplasm | 6.3.1.20 | AIM22 [YJL046W] | -
r_4258: [lipoyl-carrier protein]-L-lysine:lipoate ligase (AMP-forming) | ATP + (R)-Lipoate + Apoprotein → AMP + diphosphate + Protein N6-(lipoyl)lysine | cytoplasm | 6.3.1.20 | AIM22 [YJL046W] | -
r_4280: octanoyl-[acp]:protein N6-octanoyltransferase | octanoyl-ACP + Apoprotein ⇌ ACP1 + Protein N6-(octanoyl)lysine | mitochondrion | 2.3.1.181 | LIP2 [YLR239C] | -
r_4281: lipoyl-[acp]:protein N6-lipoyltransferase | Apoprotein + Lipoyl-[acp] ⇌ ACP1 + Protein N6-(lipoyl)lysine | mitochondrion | 2.3.1.181 | LIP2 [YLR239C] | -
r_4323: protein N6-(octanoyl)lysine:sulfur sulfurtransferase | 2 S-adenosyl-L-methionine + Protein N6-(octanoyl)lysine + 2 Sulfur donor ⇌ 2 L-methionine + Protein N6-(lipoyl)lysine + 2 5'-Deoxyadenosine | mitochondrion | 2.8.1.8 | LIP5 [YOR196C] | -
r_4324: octanoyl-[acp]:sulfur sulfurtransferase | octanoyl-ACP + 2 S-adenosyl-L-methionine + 2 Sulfur donor ⇌ 2 L-methionine + Lipoyl-[acp] + 2 5'-Deoxyadenosine | mitochondrion | 2.8.1.8 | LIP5 [YOR196C] | -